A KEGG organism pathway
Organism: Listeria monocytogenes serotype 7 SLCC2482 (Prokaryotes > Bacteria > Bacilli > Listeria)
Genes are placed on KEGG's reference pathway by orthology. The organism may not use every step.

Reaction sequence 1
1. D-Glucose 1-phosphate => dTDP-glucose. dTTP + D-Glucose 1-phosphate <=> Diphosphate + dTDP-glucose (R02328, EC 2.7.7.24). Catalysed by glucose-1-phosphate thymidylyltransferase: rfbA (LMOSLCC2482_1124).
2. dTDP-glucose => dTDP-4-oxo-6-deoxy-D-glucose. dTDP-glucose <=> dTDP-4-oxo-6-deoxy-D-glucose + H2O (R06513, EC 4.2.1.46). Catalysed by dTDP-glucose 4,6-dehydratase: LMOSLCC2482_1127.
3. dTDP-4-oxo-6-deoxy-D-glucose <=> dTDP-4-dehydro-beta-L-rhamnose (R06514, EC 5.1.3.13). Catalysed by dTDP-4-dehydrorhamnose 3,5-epimerase: rfbC (LMOSLCC2482_1125).
4. dTDP-4-dehydro-beta-L-rhamnose => dTDP-L-rhamnose. dTDP-L-rhamnose + NADP+ <=> dTDP-4-dehydro-beta-L-rhamnose + NADPH + H+ (R02777, EC 1.1.1.133). Catalysed by dTDP-4-dehydrorhamnose reductase: rfbD (LMOSLCC2482_1128).

Further reactions
  UDP-N-acetyl-alpha-D-glucosamine <=> UDP-N-acetyl-D-mannosamine (R00420, EC 5.1.3.14). Catalysed by UDP-N-acetylglucosamine 2-epimerase (non-hydrolysing): mnaA (LMOSLCC2482_2541).
  D-Glucose 1-phosphate <=> UDP-glucose. UTP + D-Glucose 1-phosphate <=> Diphosphate + UDP-glucose (R00289, EC 2.7.7.9). Catalysed by UTP--glucose-1-phosphate uridylyltransferase: galU (LMOSLCC2482_1121).
  N-Acetyl-alpha-D-glucosamine 1-phosphate => UDP-N-acetyl-alpha-D-glucosamine. UTP + N-Acetyl-alpha-D-glucosamine 1-phosphate <=> Diphosphate + UDP-N-acetyl-alpha-D-glucosamine (R00416, EC 2.7.7.23). Catalysed by bifunctional UDP-N-acetylglucosamine pyrophosphorylase / glucosamine-1-phosphate N-acetyltransferase: gcaD (LMOSLCC2482_0198).

Other genes on the map
  galE (LMOSLCC2482_2480): UDP-glucose 4-epimerase [K01784; EC 5.1.3.2]
  manA (LMOSLCC2482_2172): mannose-6-phosphate isomerase, class I [K01809; EC 5.3.1.8]
  LMOSLCC2482_0906: phosphoglucomutase/phosphomannomutase [K01840; EC 5.4.2.8]

Name of this pathway: O-Antigen nucleotide sugar biosynthesis - Listeria monocytogenes serotype 7 SLCC2482
KEGG pathway lmz00541
Class: Metabolism > Glycan biosynthesis and metabolism

Modules complete in this genome
  dTDP-L-Rha biosynthesis, Glc-1P => dTDP-L-Rha (M00793)
